Pentose phosphate pathway - Helicobacter pylori Shi112
KEGG pathway hhp00030
Organism: Helicobacter pylori Shi112 (Prokaryotes > Bacteria > Campylobacterota > Helicobacter)
Projected from a reference pathway through KEGG orthologs, so not all of it need apply to this organism.
Class: Metabolism > Carbohydrate metabolism

The pentose phosphate pathway is a process of glucose turnover that produces NADPH as reducing equivalents and pentoses as essential parts of nucleotides. There are two different phases in the pathway. One is irreversible oxidative phase in which glucose-6P is converted to ribulose-5P by oxidative decarboxylation, and NADPH is generated. The other is reversible non-oxidative phase in which phosphorylated sugars are interconverted to generate xylulose-5P, ribulose-5P, and ribose-5P. Phosphoribosyl pyrophosphate (PRPP) formed from ribose-5P is an activated compound used in the biosynthesis of histidine and purine/pyrimidine nucleotides. This pathway map also shows the Entner-Doudoroff pathway where 6-P-gluconate is dehydrated and then cleaved into pyruvate and glyceraldehyde-3P.

## Pentose phosphate pathway, non-oxidative phase, fructose-6P => ribose-5P (module M00007, complete in this genome)
(1) D-Fructose 6-phosphate + D-Glyceraldehyde 3-phosphate <=> D-Erythrose 4-phosphate + D-Xylulose 5-phosphate (R01067, EC 2.2.1.1). Catalysed by transketolase: HPSH112_02070.
(2) D-Erythrose 4-phosphate + D-Fructose 6-phosphate <=> Sedoheptulose 7-phosphate + D-Glyceraldehyde 3-phosphate. Sedoheptulose 7-phosphate + D-Glyceraldehyde 3-phosphate <=> D-Erythrose 4-phosphate + D-Fructose 6-phosphate (R08575, EC 2.2.1.2). Catalysed by transaldolase: HPSH112_07570.
(3) Sedoheptulose 7-phosphate + D-Glyceraldehyde 3-phosphate <=> D-Ribose 5-phosphate + D-Xylulose 5-phosphate (R01641, EC 2.2.1.1). Catalysed by transketolase: HPSH112_02070.
(4) D-Xylulose 5-phosphate <=> D-Ribulose 5-phosphate. D-Ribulose 5-phosphate <=> D-Xylulose 5-phosphate (R01529, EC 5.1.3.1). Catalysed by ribulose-phosphate 3-epimerase: HPSH112_07855.
(5) D-Ribulose 5-phosphate <=> D-Ribose 5-phosphate. D-Ribose 5-phosphate <=> D-Ribulose 5-phosphate (R01056, EC 5.3.1.6). Catalysed by ribose 5-phosphate isomerase B: HPSH112_04160.

## Entner-Doudoroff pathway, glucose-6P => glyceraldehyde-3P + pyruvate (module M00008, complete in this genome)
(1) beta-D-Glucose 6-phosphate => D-Glucono-1,5-lactone 6-phosphate. beta-D-Glucose 6-phosphate + NADP+ <=> D-Glucono-1,5-lactone 6-phosphate + NADPH + H+ (R02736, EC 1.1.1.363, 1.1.1.49). Catalysed by glucose-6-phosphate 1-dehydrogenase: HPSH112_05445.
(2) D-Glucono-1,5-lactone 6-phosphate => 6-Phospho-D-gluconate. D-Glucono-1,5-lactone 6-phosphate + H2O <=> 6-Phospho-D-gluconate (R02035, EC 3.1.1.31). Catalysed by 6-phosphogluconolactonase: HPSH112_05450.
(3) 6-Phospho-D-gluconate => 2-Dehydro-3-deoxy-6-phospho-D-gluconate. 6-Phospho-D-gluconate <=> 2-Dehydro-3-deoxy-6-phospho-D-gluconate + H2O (R02036, EC 4.2.1.12). Catalysed by phosphogluconate dehydratase: HPSH112_05440.
(4) 2-Dehydro-3-deoxy-6-phospho-D-gluconate <=> D-Glyceraldehyde 3-phosphate + Pyruvate (R05605, EC 4.1.2.14). Catalysed by 2-dehydro-3-deoxyphosphogluconate aldolase / (4S)-4-hydroxy-2-oxoglutarate aldolase: HPSH112_05435.

## Pentose phosphate pathway (Pentose phosphate cycle) (module M00004, partly present)
(1) beta-D-Glucose 6-phosphate => D-Glucono-1,5-lactone 6-phosphate. Reaction R02736 (HPSH112_05445), as in step 1 of module M00008. Alternatively: beta-D-Glucose 6-phosphate + NAD+ <=> D-Glucono-1,5-lactone 6-phosphate + NADH + H+ (R10907, EC 1.1.1.363). Catalysed by glucose-6-phosphate 1-dehydrogenase: HPSH112_05445.
(2) D-Glucono-1,5-lactone 6-phosphate => 6-Phospho-D-gluconate. Reaction R02035 (HPSH112_05450), as in step 2 of module M00008.
(3) 6-Phospho-D-gluconate => D-Ribulose 5-phosphate. Reaction R01528 or R10221. No gene is listed for this step.
(4) D-Ribulose 5-phosphate <=> D-Xylulose 5-phosphate. Reaction R01529 (HPSH112_07855), as in step 4 of module M00007.
(5) From the product of step 3: D-Ribulose 5-phosphate <=> D-Ribose 5-phosphate. Reaction R01056 (HPSH112_04160), as in step 5 of module M00007.
(6) D-Ribose 5-phosphate + D-Xylulose 5-phosphate <=> Sedoheptulose 7-phosphate + D-Glyceraldehyde 3-phosphate. Reaction R01641 (HPSH112_02070), as in step 3 of module M00007.
(7) Sedoheptulose 7-phosphate + D-Glyceraldehyde 3-phosphate <=> D-Erythrose 4-phosphate + D-Fructose 6-phosphate. Reaction R08575 (HPSH112_07570), as in step 2 of module M00007.
(8) D-Erythrose 4-phosphate + D-Xylulose 5-phosphate <=> D-Fructose 6-phosphate + D-Glyceraldehyde 3-phosphate. Reaction R01067 (HPSH112_02070), as in step 1 of module M00007.
(9) D-Fructose 6-phosphate <=> alpha-D-Glucose 6-phosphate. alpha-D-Glucose 6-phosphate <=> D-Fructose 6-phosphate (R13199, EC 5.3.1.9). Catalysed by glucose-6-phosphate isomerase: pgi (HPSH112_05800).
(10) alpha-D-Glucose 6-phosphate <=> beta-D-Glucose 6-phosphate (R02739, EC 5.3.1.9). Catalysed by glucose-6-phosphate isomerase: pgi.

## Further reactions
* D-Fructose 1,6-bisphosphate <=> D-Glyceraldehyde 3-phosphate. D-Fructose 1,6-bisphosphate <=> Glycerone phosphate + D-Glyceraldehyde 3-phosphate (R01068, EC 4.1.2.13). Catalysed by fructose-bisphosphate aldolase, class II: HPSH112_00860.
* D-Ribose 5-phosphate <=> 5-Phospho-alpha-D-ribose 1-diphosphate. ATP + D-Ribose 5-phosphate <=> AMP + 5-Phospho-alpha-D-ribose 1-diphosphate (R01049, EC 2.7.6.1). Catalysed by ribose-phosphate pyrophosphokinase: HPSH112_03290.
* D-Fructose 1,6-bisphosphate => D-Fructose 6-phosphate. D-Fructose 1,6-bisphosphate + H2O <=> D-Fructose 6-phosphate + Orthophosphate (R00762, EC 3.1.3.11). Catalysed by fructose-1,6-bisphosphatase I: HPSH112_07860.
* alpha-D-Glucose 6-phosphate <=> beta-D-Fructose 6-phosphate (R02740, EC 5.3.1.9). Catalysed by glucose-6-phosphate isomerase: pgi.
* alpha-D-Ribose 1-phosphate <=> D-Ribose 5-phosphate (R01057, EC 5.4.2.2, 5.4.2.7). Catalysed by phosphopentomutase: HPSH112_05870; phosphomannomutase / phosphoglucomutase: HPSH112_06380.
* 2-Deoxy-D-ribose 1-phosphate <=> 2-Deoxy-D-ribose 5-phosphate (R02749, EC 5.4.2.7). Catalysed by phosphopentomutase: HPSH112_05870.

## Modules complete in this genome
* PRPP biosynthesis, ribose-5P => PRPP (M00005)
* Pentose phosphate pathway, non-oxidative phase, fructose-6P => ribose-5P (M00007)
* Entner-Doudoroff pathway, glucose-6P => glyceraldehyde-3P + pyruvate (M00008)
